# Cardiolipin Biosynthesis CL(14:0/20:1(11Z)/20:1(11Z)/20:4(5Z,8Z,11Z,14Z)) (SMP0096944, PW097967)

Organism: Drosophila melanogaster
Category: Metabolite Pathway / Metabolic

## Description
Cardiolipin (CL) is an important component of the inner mitochondrial membrane where it constitutes about 20% of the total lipid composition. It is essential for the optimal function of numerous enzymes that are involved in mitochondrial energy metabolism (Wikipedia). Cardiolipin biosynthesis occurs mainly in the mitochondria, but there also exists an alternative synthesis route for CDP-diacylglycerol that takes place in the endoplasmic reticulum. This second route may supplement this pathway. All membrane-localized enzymes are coloured dark green in the image. First, dihydroxyacetone phosphate (or glycerone phosphate) from glycolysis is used by the cytosolic enzyme glycerol-3-phosphate dehydrogenase [NAD(+)] to synthesize sn-glycerol 3-phosphate. Second, the mitochondrial outer membrane enzyme glycerol-3-phosphate acyltransferase esterifies an acyl-group to the sn-1 position of sn-glycerol 3-phosphate to form 1-acyl-sn-glycerol 3-phosphate (lysophosphatidic acid or LPA). Third, the enzyme 1-acyl-sn-glycerol-3-phosphate acyltransferase converts LPA into phosphatidic acid (PA or 1,2-diacyl-sn-glycerol 3-phosphate) by esterifying an acyl-group to the sn-2 position of the glycerol backbone. PA is then transferred to the inner mitochondrial membrane to continue cardiolipin synthesis. Fourth, magnesium-dependent phosphatidate cytidylyltransferase catalyzes the conversion of PA into CDP-diacylglycerol. Fifth, CDP-diacylglycerol--glycerol-3-phosphate 3-phosphatidyltransferase synthesizes phosphatidylglycerophosphate (PGP). Sixth, phosphatidylglycerophosphatase and protein-tyrosine phosphatase dephosphorylates PGP to form phosphatidylglycerol (PG). Last, cardiolipin synthase catalyzes the synthesis of cardiolipin by transferring a phosphatidyl group from a second CDP-diacylglycerol to PG. It requires a divalent metal cation cofactor.

## Reactions and transport
1. NADH + Dihydroxyacetone phosphate + Hydrogen Ion => NAD + Glycerol 3-phosphate; enzyme: Glycerol-3-phosphate dehydrogenase [NAD(+)], cytoplasmic (Gpdh)
2. Tetradecanoyl-CoA + Glycerol 3-phosphate => Coenzyme A + LPA(14:0/0:0); enzyme: BcDNA.GH07066 (mino)
3. Gondoyl-CoA + LPA(14:0/0:0) => Coenzyme A + PA(14:0/20:1(11Z)); enzyme: 1-acyl-sn-glycerol-3-phosphate acyltransferase (Agpat1)
4. Transport: PA(14:0/20:1(11Z)) [Mitochondrial Outer Membrane] => PA(14:0/20:1(11Z)) [Mitochondrial Inner Membrane]
5. Cytidine triphosphate + PA(14:0/20:1(11Z)) => CDP-DG(14:0/20:1(11Z)) + Pyrophosphate; enzyme: Phosphatidate cytidylyltransferase (CdsA-RA); EC 2.7.7.41
6. CDP-DG(14:0/20:1(11Z)) + Glycerol 3-phosphate => Cytidine monophosphate + PGP(14:0/20:1(11Z)); enzyme: CDP-diacylglycerol--glycerol-3-phosphate 3-phosphatidyltransferase (PL D); EC 2.7.8.5
7. Water + PGP(14:0/20:1(11Z)) => Phosphate + PG(14:0/20:1(11Z)); enzyme: Phosphatidylglycerophosphatase and protein-tyrosine phosphatase 1 (PTPMT1)
8. PG(14:0/20:1(11Z)) + CDP-DG(20:1(11Z)/20:4(5Z,8Z,11Z,14Z)) => Cytidine monophosphate + CL(14:0/20:1(11Z)/20:1(11Z)/20:4(5Z,8Z,11Z,14Z)); enzyme: Probable cardiolipin synthase (CMP-forming) (CLS)

## Linked pathways
Glycolysis via Dihydroxyacetone phosphate

## Proteins
Phosphatidate cytidylyltransferase (CdsA-RA, B6IDT4); BcDNA.GH07066 (mino, Q9Y137); 1-acyl-sn-glycerol-3-phosphate acyltransferase (Agpat1, Q9VYJ4); Glycerol-3-phosphate dehydrogenase [NAD(+)], cytoplasmic (Gpdh, Q9VML0); CDP-diacylglycerol--glycerol-3-phosphate 3-phosphatidyltransferase (PL D, Q9VE36); Phosphatidylglycerophosphatase and protein-tyrosine phosphatase 1 (PTPMT1, Q9VCI6); Probable cardiolipin synthase (CMP-forming) (CLS, Q9VBN4)

## Metabolites
CDP-DG(14:0/20:1(11Z)); CDP-DG(20:1(11Z)/20:4(5Z,8Z,11Z,14Z)); CL(14:0/20:1(11Z)/20:1(11Z)/20:4(5Z,8Z,11Z,14Z)); Coenzyme A; Cytidine monophosphate; Cytidine triphosphate; Dihydroxyacetone phosphate; Glycerol 3-phosphate; Gondoyl-CoA; Hydrogen Ion; LPA(14:0/0:0); NAD; NADH; PA(14:0/20:1(11Z)); PG(14:0/20:1(11Z)); PGP(14:0/20:1(11Z)); Phosphate; Pyrophosphate; Tetradecanoyl-CoA; Water

## References
PMID 21676256, PMID 22409430, PMID 21985965, PMID 10731132, PMID 12537568, PMID 12537572